Biosynthesis of cofactors - Otolemur garnettii (small-eared galago)
KEGG pathway oga01240
Organism: Otolemur garnettii (small-eared galago) (Eukaryotes > Animals > Mammals > Primates)
Derived from the reference map by orthology, which does not show that the pathway is active here.
Class: Pathway map

## Heme biosynthesis, animals and fungi, glycine => heme (module M00868, complete in this genome)
(1) Glycine => 5-Aminolevulinate. Succinyl-CoA + Glycine <=> 5-Aminolevulinate + CoA + CO2 (R00830, EC 2.3.1.37). Catalysed by 5-aminolevulinate synthase: ALAS1 (100961107), ALAS2 (100962763).
(2) 5-Aminolevulinate => Porphobilinogen. 2 5-Aminolevulinate <=> Porphobilinogen + 2 H2O (R00036, EC 4.2.1.24). Catalysed by porphobilinogen synthase: ALAD (100951213).
(3) Porphobilinogen => Hydroxymethylbilane. 4 Porphobilinogen + H2O <=> Hydroxymethylbilane + 4 Ammonia (R00084, EC 2.5.1.61). Catalysed by hydroxymethylbilane synthase: HMBS (100958293).
(4) Hydroxymethylbilane => Uroporphyrinogen III. Hydroxymethylbilane <=> Uroporphyrinogen III + H2O (R03165, EC 4.2.1.75). Catalysed by uroporphyrinogen-III synthase: UROS (100964068).
(5) Uroporphyrinogen III => Coproporphyrinogen III. Uroporphyrinogen III <=> Coproporphyrinogen III + 4 CO2 (R03197, EC 4.1.1.37). Catalysed by uroporphyrinogen decarboxylase: UROD (100966417).
(6) Coproporphyrinogen III => Protoporphyrinogen IX. Coproporphyrinogen III + Oxygen <=> Protoporphyrinogen IX + 2 CO2 + 2 H2O (R03220, EC 1.3.3.3). Catalysed by coproporphyrinogen III oxidase: CPOX (100940890).
(7) Protoporphyrinogen IX => Protoporphyrin. Protoporphyrinogen IX + 3 Oxygen <=> Protoporphyrin + 3 Hydrogen peroxide (R03222, EC 1.3.3.4). Catalysed by protoporphyrinogen/coproporphyrinogen III oxidase: PPOX (100949856).
(8) Protoporphyrin => Heme. Protoporphyrin + Fe2+ <=> Heme + 2 H+ (R00310, EC 4.98.1.1). Catalysed by protoporphyrin/coproporphyrin ferrochelatase: FECH (100959738).

## NAD biosynthesis, tryptophan => quinolinate => NAD (module M00912, complete in this genome)
(1) L-Tryptophan => L-Formylkynurenine. L-Tryptophan + Oxygen <=> L-Formylkynurenine (R00678, EC 1.13.11.11, 1.13.11.52). Catalysed by tryptophan 2,3-dioxygenase: TDO2 (100950798); indoleamine 2,3-dioxygenase: IDO2 (100953210), IDO1 (100953516).
(2) L-Formylkynurenine => L-Kynurenine. L-Formylkynurenine + H2O <=> Formate + L-Kynurenine (R01959, EC 3.5.1.9). Catalysed by arylformamidase: AFMID (100948282).
(3) L-Kynurenine => 3-Hydroxy-L-kynurenine. L-Kynurenine + Oxygen + NADPH + H+ <=> 3-Hydroxy-L-kynurenine + NADP+ + H2O (R01960, EC 1.14.13.9). Catalysed by kynurenine 3-monooxygenase: KMO (100959272).
(4) 3-Hydroxy-L-kynurenine => 3-Hydroxyanthranilate. 3-Hydroxy-L-kynurenine + H2O <=> 3-Hydroxyanthranilate + L-Alanine (R02668, EC 3.7.1.3). Catalysed by kynureninase: KYNU (100950735).
(5) 3-Hydroxyanthranilate => 2-Amino-3-carboxymuconate semialdehyde. 3-Hydroxyanthranilate + Oxygen <=> 2-Amino-3-carboxymuconate semialdehyde (R02665, EC 1.13.11.6). Catalysed by 3-hydroxyanthranilate 3,4-dioxygenase: HAAO (100952284).
(6) 2-Amino-3-carboxymuconate semialdehyde => Quinolinate. Quinolinate + H2O <=> 2-Amino-3-carboxymuconate semialdehyde (R04293). Non-enzymatic.
(7) Quinolinate => Nicotinate D-ribonucleotide. Nicotinate D-ribonucleotide + Diphosphate + CO2 <=> Quinolinate + 5-Phospho-alpha-D-ribose 1-diphosphate (R03348, EC 2.4.2.19). Catalysed by nicotinate-nucleotide pyrophosphorylase (carboxylating): QPRT (100961452).
(8) Nicotinate D-ribonucleotide => Deamino-NAD+. ATP + Nicotinate D-ribonucleotide <=> Diphosphate + Deamino-NAD+ (R03005, EC 2.7.7.1, 2.7.7.18). Catalysed by nicotinamide mononucleotide adenylyltransferase: NMNAT3 (100944618), NMNAT2 (100952804), NMNAT1 (100954008).
(9) Deamino-NAD+ => NAD+. ATP + Deamino-NAD+ + L-Glutamine + H2O <=> AMP + Diphosphate + NAD+ + L-Glutamate (R00257, EC 6.3.5.1). Catalysed by NAD+ synthase (glutamine-hydrolysing): NADSYN1 (100960106).

## Ubiquinone biosynthesis, eukaryotes, 4-hydroxybenzoate + polyprenyl-PP => ubiquinone (module M00128, complete in this genome)
(1) 4-Hydroxybenzoate + all-trans-Polyprenyl diphosphate => 4-Hydroxy-3-polyprenylbenzoate. all-trans-Polyprenyl diphosphate + 4-Hydroxybenzoate <=> 4-Hydroxy-3-polyprenylbenzoate + Diphosphate (R05000, EC 2.5.1.39). Catalysed by 4-hydroxybenzoate polyprenyltransferase: COQ2 (100963093).
(2) 4-Hydroxy-3-polyprenylbenzoate => 3,4-Dihydroxy-5-polyprenylbenzoate. 4-Hydroxy-3-polyprenylbenzoate + 2 Reduced [2Fe-2S] ferredoxin + Oxygen + 2 H+ <=> 3,4-Dihydroxy-5-polyprenylbenzoate + 2 Oxidized [2Fe-2S] ferredoxin + H2O (R08770, EC 1.14.15.45). Catalysed by 4-hydroxy-3-polyprenylbenzoate 5-hydroxylase / 2-methoxy-6-polyprenylphenol 4-hydroxylase: COQ6 (100947326).
(3) 3,4-Dihydroxy-5-polyprenylbenzoate => 3-Methoxy-4-hydroxy-5-polyprenylbenzoate. 3,4-Dihydroxy-5-polyprenylbenzoate + S-Adenosyl-L-methionine <=> 3-Methoxy-4-hydroxy-5-polyprenylbenzoate + S-Adenosyl-L-homocysteine (R08771, EC 2.1.1.114). Catalysed by polyprenyldihydroxybenzoate methyltransferase / 3-demethylubiquinol 3-O-methyltransferase: COQ3 (100961359).
(4) 3-Methoxy-4-hydroxy-5-polyprenylbenzoate => 2-Polyprenyl-6-methoxyphenol. 3-Methoxy-4-hydroxy-5-polyprenylbenzoate <=> 2-Polyprenyl-6-methoxyphenol + CO2 (R08772, EC 4.1.1.130). Catalysed by 4-hydroxy-3-methoxy-5-polyprenylbenzoate decarboxylase: COQ4 (100960756).
(5) 2-Polyprenyl-6-methoxyphenol => 2-Methoxy-6-all-trans-polyprenyl-1,4-benzoquinol. 2-Polyprenyl-6-methoxyphenol + 2 Reduced [2Fe-2S] ferredoxin + Oxygen + 2 H+ <=> 2-Methoxy-6-all-trans-polyprenyl-1,4-benzoquinol + 2 Oxidized [2Fe-2S] ferredoxin + H2O (R13426, EC 1.14.15.46). Catalysed by 4-hydroxy-3-polyprenylbenzoate 5-hydroxylase / 2-methoxy-6-polyprenylphenol 4-hydroxylase: COQ6.
(6) 2-Methoxy-6-all-trans-polyprenyl-1,4-benzoquinol => 5-Methoxy-2-methyl-3-(all-trans-polyprenyl)benzene-1,4-diol. S-Adenosyl-L-methionine + 2-Methoxy-6-all-trans-polyprenyl-1,4-benzoquinol <=> S-Adenosyl-L-homocysteine + 5-Methoxy-2-methyl-3-(all-trans-polyprenyl)benzene-1,4-diol (R09737, EC 2.1.1.201). Catalysed by 2-methoxy-6-polyprenyl-1,4-benzoquinol methylase: COQ5 (100965824).
(7) 5-Methoxy-2-methyl-3-(all-trans-polyprenyl)benzene-1,4-diol => 2-Polyprenyl-3-methyl-6-methoxy-1,4-benzoquinone. Reaction R13456. No gene is listed for this step.
(8) 2-Polyprenyl-3-methyl-6-methoxy-1,4-benzoquinone => 2-Polyprenyl-3-methyl-5-hydroxy-6-methoxy-1,4-benzoquinone. 2-Polyprenyl-3-methyl-6-methoxy-1,4-benzoquinone + NADH + Oxygen <=> 2-Polyprenyl-3-methyl-5-hydroxy-6-methoxy-1,4-benzoquinone + NAD+ + H2O (R13408, EC 1.14.13.253). Catalysed by 3-demethoxyubiquinone 3-hydroxylase (NADH): COQ7 (100956176).
(9) 2-Polyprenyl-3-methyl-5-hydroxy-6-methoxy-1,4-benzoquinone => Ubiquinone. 2-Polyprenyl-3-methyl-5-hydroxy-6-methoxy-1,4-benzoquinone + S-Adenosyl-L-methionine <=> Ubiquinone + S-Adenosyl-L-homocysteine (R08781, EC 2.1.1.64). Catalysed by polyprenyldihydroxybenzoate methyltransferase / 3-demethylubiquinol 3-O-methyltransferase: COQ3.

## Ascorbate biosynthesis, animals, glucose-1P => ascorbate (module M00129, complete in this genome)
(1) D-Glucose 1-phosphate => UDP-glucose. UTP + D-Glucose 1-phosphate <=> Diphosphate + UDP-glucose (R00289, EC 2.7.7.9). Catalysed by UTP--glucose-1-phosphate uridylyltransferase: UGP2 (100945453).
(2) UDP-glucose => UDP-glucuronate. UDP-glucose + H2O + 2 NAD+ <=> UDP-glucuronate + 2 NADH + 2 H+ (R00286, EC 1.1.1.22). Catalysed by UDPglucose 6-dehydrogenase: UGDH (100948151).
(3) UDP-glucuronate => beta-D-Glucuronoside. UDP-glucuronate + ROH <=> UDP + beta-D-Glucuronoside (R01383, EC 2.4.1.17). Catalysed by glucuronosyltransferase: UGT1A1 (100940789), 100941416, 100945849, 100946156, 100947201, 100953208, 100953514, UGT1A6 (100955507), 100955824, 100956131, 100956767, 100957081, 100960455, 111721727.
(4) beta-D-Glucuronoside => D-Glucuronate. H2O + beta-D-Glucuronoside <=> D-Glucuronate + Alcohol (R01478, EC 3.2.1.31). Catalysed by beta-glucuronidase: GUSB (100946106).
(5) D-Glucuronate => L-Gulonate. L-Gulonate + NADP+ <=> D-Glucuronate + NADPH + H+ (R01481, EC 1.1.1.2). Catalysed by alcohol dehydrogenase (NADP+): AKR1A1 (100950681).
(6) L-Gulonate => L-Gulono-1,4-lactone. L-Gulono-1,4-lactone + H2O <=> L-Gulonate (R02933, EC 3.1.1.17). Catalysed by gluconolactonase: RGN (100949832).
(7) L-Gulono-1,4-lactone => Ascorbate. L-Gulono-1,4-lactone + Oxygen <=> L-xylo-Hexulonolactone + Hydrogen peroxide (R03184, EC 1.1.3.8). Catalysed by L-gulonolactone oxidase: 100956712. Then: Ascorbate <=> L-xylo-Hexulonolactone (R00647). Non-enzymatic. Alternatively: L-Gulono-1,4-lactone + Oxygen <=> Ascorbate + Hydrogen peroxide (R10053, EC 1.1.3.8). Catalysed by L-gulonolactone oxidase: 100956712.

## Adenine ribonucleotide biosynthesis, IMP => ADP,ATP (module M00049, complete in this genome)
(1) IMP => N6-(1,2-Dicarboxyethyl)-AMP. GTP + IMP + L-Aspartate <=> GDP + Orthophosphate + N6-(1,2-Dicarboxyethyl)-AMP (R01135, EC 6.3.4.4). Catalysed by adenylosuccinate synthase: ADSS1 (100946484), ADSS2 (100954134).
(2) N6-(1,2-Dicarboxyethyl)-AMP => AMP. N6-(1,2-Dicarboxyethyl)-AMP <=> Fumarate + AMP (R01083, EC 4.3.2.2). Catalysed by adenylosuccinate lyase: ADSL (100965144).
(3) AMP => ADP. ATP + AMP <=> 2 ADP (R00127, EC 2.7.4.3). Catalysed by adenylate kinase: AK2 (100943192), AK5 (100945641), AK7 (100945662), AK4 (100954472), AK8 (100955775), AK1 (100955825), 111727845; adenylate kinase: AK6 (100952269); adenylate/nucleoside-diphosphate kinase: AK9 (100956952). Alternatively: Nucleoside triphosphate + AMP <=> NDP + ADP (R00333, EC 2.7.4.10). Catalysed by nucleoside-triphosphate--adenylate kinase: AK3 (100949512).
(4) ADP => ATP. ATP + NDP <=> ADP + Nucleoside triphosphate (R00331, EC 2.7.4.6). Catalysed by nucleoside-diphosphate kinase: NME6 (100943498), NME3 (100952412), NME7 (100957918), 100958643, 100964800, 100966399, NME4 (100966461); adenylate/nucleoside-diphosphate kinase: AK9.

## Pyrimidine ribonucleotide biosynthesis, UMP => UDP/UTP,CDP/CTP (module M00052, complete in this genome)
(1) UMP <=> UDP. ATP + UMP <=> ADP + UDP (R00158, EC 2.7.4.14). Catalysed by UMP-CMP kinase: CMPK1 (100959085), 105886962; UMP-CMP kinase 2, mitochondrial: CMPK2 (100960879).
(2) UDP <=> UTP. ATP + UDP <=> ADP + UTP (R00156, EC 2.7.4.6). Catalysed by nucleoside-diphosphate kinase: NME6, NME3, NME7, 100958643, 100964800, 100966399, NME4; adenylate/nucleoside-diphosphate kinase: AK9.
(3) UTP => CTP. ATP + UTP + Ammonia <=> ADP + Orthophosphate + CTP (R00571, EC 6.3.4.2). Catalysed by CTP synthase: CTPS2 (100949249), 100963033, CTPS1 (100965236). Alternatively: ATP + UTP + L-Glutamine + H2O <=> ADP + Orthophosphate + CTP + L-Glutamate (R00573, EC 6.3.4.2). Catalysed by CTP synthase: CTPS2, 100963033, CTPS1.
(4) CTP <=> CDP. ATP + CDP <=> ADP + CTP (R00570, EC 2.7.4.6). Catalysed by nucleoside-diphosphate kinase: NME6, NME3, NME7, 100958643, 100964800, 100966399, NME4; adenylate/nucleoside-diphosphate kinase: AK9.

## C1-unit interconversion, eukaryotes (module M00141, complete in this genome)
(1) Tetrahydrofolate => 5,10-Methylenetetrahydrofolate. 5,10-Methylenetetrahydrofolate + Glycine + H2O <=> Tetrahydrofolate + L-Serine (R00945, EC 2.1.2.1). Catalysed by glycine hydroxymethyltransferase: SHMT2 (100951242), SHMT1 (100960593).
(2) 5,10-Methylenetetrahydrofolate <=> 5,10-Methenyltetrahydrofolate. 5,10-Methylenetetrahydrofolate + NADP+ <=> 5,10-Methenyltetrahydrofolate + NADPH (R01220, EC 1.5.1.5). Catalysed by methylenetetrahydrofolate dehydrogenase (NADP+) / methenyltetrahydrofolate cyclohydrolase / formyltetrahydrofolate synthetase: MTHFD1 (100946648). Alternatively: 5,10-Methylenetetrahydrofolate + NAD+ <=> 5,10-Methenyltetrahydrofolate + NADH (R01218, EC 1.5.1.15). Catalysed by methylenetetrahydrofolate dehydrogenase(NAD+) / 5,10-methenyltetrahydrofolate cyclohydrolase: MTHFD2 (100944415), MTHFD2L (100950521).
(3) 5,10-Methenyltetrahydrofolate <=> 10-Formyltetrahydrofolate. 5,10-Methenyltetrahydrofolate + H2O <=> 10-Formyltetrahydrofolate + H+ (R01655, EC 3.5.4.9). Catalysed by methylenetetrahydrofolate dehydrogenase (NADP+) / methenyltetrahydrofolate cyclohydrolase / formyltetrahydrofolate synthetase: MTHFD1; methylenetetrahydrofolate dehydrogenase(NAD+) / 5,10-methenyltetrahydrofolate cyclohydrolase: MTHFD2, MTHFD2L.
(4) 10-Formyltetrahydrofolate => Tetrahydrofolate. Tetrahydrofolate + Formate + ATP <=> ADP + Orthophosphate + 10-Formyltetrahydrofolate (R00943, EC 6.3.4.3). Catalysed by methylenetetrahydrofolate dehydrogenase (NADP+) / methenyltetrahydrofolate cyclohydrolase / formyltetrahydrofolate synthetase: MTHFD1; monofunctional C1-tetrahydrofolate synthase, mitochondrial: MTHFD1L (100957047).

## Coenzyme A biosynthesis, pantothenate => CoA (module M00120, complete in this genome)
(1) Pantothenate => D-4'-Phosphopantothenate. ATP + Pantothenate <=> ADP + D-4'-Phosphopantothenate (R03018, EC 2.7.1.33). Catalysed by type II pantothenate kinase: PANK3 (100952770), PANK1 (100959496), PANK2 (100961729), 105888178.
(2) D-4'-Phosphopantothenate => (R)-4'-Phosphopantothenoyl-L-cysteine. ATP + D-4'-Phosphopantothenate + L-Cysteine <=> AMP + Diphosphate + (R)-4'-Phosphopantothenoyl-L-cysteine (R04230, EC 6.3.2.51). Catalysed by phosphopantothenate---cysteine ligase (ATP): PPCS (100962200).
(3) (R)-4'-Phosphopantothenoyl-L-cysteine => Pantetheine 4'-phosphate. (R)-4'-Phosphopantothenoyl-L-cysteine <=> Pantetheine 4'-phosphate + CO2 (R03269, EC 4.1.1.36). Catalysed by phosphopantothenoylcysteine decarboxylase: PPCDC (100966535).
(4) Pantetheine 4'-phosphate => Dephospho-CoA. ATP + Pantetheine 4'-phosphate <=> Diphosphate + Dephospho-CoA (R03035, EC 2.7.7.3). Catalysed by phosphopantetheine adenylyltransferase / dephospho-CoA kinase: COASY (100955120).
(5) Dephospho-CoA => CoA. ATP + Dephospho-CoA <=> ADP + CoA (R00130, EC 2.7.1.24). Catalysed by phosphopantetheine adenylyltransferase / dephospho-CoA kinase: COASY.

## Molybdenum cofactor biosynthesis, GTP => molybdenum cofactor (module M00880, complete in this genome)
(1) GTP => (8S)-3',8-Cyclo-7,8-dihydroguanosine 5'-triphosphate. GTP + S-Adenosyl-L-methionine + Reduced acceptor <=> (8S)-3',8-Cyclo-7,8-dihydroguanosine 5'-triphosphate + 5'-Deoxyadenosine + L-Methionine + Acceptor (R09394, EC 4.1.99.22). Catalysed by GTP 3',8-cyclase / cyclic pyranopterin monophosphate synthase: MOCS1 (100965503).
(2) (8S)-3',8-Cyclo-7,8-dihydroguanosine 5'-triphosphate => Precursor Z. (8S)-3',8-Cyclo-7,8-dihydroguanosine 5'-triphosphate + H2O <=> Precursor Z + Diphosphate (R11372, EC 4.6.1.17). Catalysed by GTP 3',8-cyclase / cyclic pyranopterin monophosphate synthase: MOCS1.
(3) Precursor Z => Molybdopterin. Precursor Z + 2 Thiocarboxy-[sulfur-carrier protein] <=> Molybdopterin + 2 Sulfur-carrier protein (R09395, EC 2.8.1.12). Catalysed by molybdopterin synthase catalytic subunit: MOCS2 (100940668).
(4) Molybdopterin => Adenylated molybdopterin. ATP + Molybdopterin <=> Diphosphate + Adenylated molybdopterin (R09726, EC 2.7.7.75). Catalysed by gephyrin: GPHN (100967123).
(5) Adenylated molybdopterin => Molybdoenzyme molybdenum cofactor. Adenylated molybdopterin + Molybdate <=> Molybdoenzyme molybdenum cofactor + AMP + H2O (R09735, EC 2.10.1.1). Catalysed by gephyrin: GPHN.

## Lipoic acid biosynthesis, animals and bacteria, octanoyl-ACP => dihydrolipoyl-H => dihydrolipoyl-E2 (module M00883, complete in this genome)
(1) Octanoyl-[acp] => [Glycine cleavage system H]-N6-octanoyl-L-lysine. Octanoyl-[acp] + Glycine cleavage system H <=> [Glycine cleavage system H]-N6-octanoyl-L-lysine + Acyl-carrier protein (R12428, EC 2.3.1.181). Catalysed by lipoyl(octanoyl) transferase 2: LIPT2 (100948757).
(2) [Glycine cleavage system H]-N6-octanoyl-L-lysine => Dihydrolipoylprotein. [Glycine cleavage system H]-N6-octanoyl-L-lysine + [Fe-S] cluster scaffold protein carrying a [4Fe-4S]2+ cluster + 2 S-Adenosyl-L-methionine + 2 Reduced [2Fe-2S] ferredoxin + 8 H+ <=> Dihydrolipoylprotein + [Fe-S] cluster scaffold protein + 2 Hydrogen sulfide + 4 Fe2+ + 2 L-Methionine + 2 5'-Deoxyadenosine + 2 Oxidized [2Fe-2S] ferredoxin (R12424, EC 2.8.1.8). Catalysed by lipoyl synthase: LIAS (100947832).
(3) Dihydrolipoylprotein => Enzyme N6-(dihydrolipoyl)lysine. Dihydrolipoylprotein + Lipoyl-carrier protein E2 <=> Glycine cleavage system H + Enzyme N6-(dihydrolipoyl)lysine (R12432, EC 2.3.1.204). Catalysed by lipoyltransferase 1: LIPT1 (100963216).

## Glutathione biosynthesis, glutamate => glutathione (module M00118, complete in this genome)
(1) L-Glutamate => gamma-L-Glutamyl-L-cysteine. ATP + L-Glutamate + L-Cysteine <=> ADP + Orthophosphate + gamma-L-Glutamyl-L-cysteine (R00894, EC 6.3.2.2). Catalysed by glutamate---cysteine ligase catalytic subunit: GCLC (100959223); glutamate---cysteine ligase regulatory subunit: GCLM (100946049).
(2) gamma-L-Glutamyl-L-cysteine => Glutathione. ATP + gamma-L-Glutamyl-L-cysteine + Glycine <=> ADP + Orthophosphate + Glutathione (R00497, EC 6.3.2.3). Catalysed by glutathione synthase: GSS (100960047).

## De novo pyrimidine biosynthesis, glutamine (+ PRPP) => UMP (module M00051, partly present)
(1) L-Glutamine => Carbamoyl phosphate. 2 ATP + L-Glutamine + HCO3- + H2O <=> 2 ADP + Orthophosphate + L-Glutamate + Carbamoyl phosphate (R00575, EC 6.3.5.5). Catalysed by carbamoyl-phosphate synthase / aspartate carbamoyltransferase / dihydroorotase: CAD (100953236).
(2) Carbamoyl phosphate => N-Carbamoyl-L-aspartate. Carbamoyl phosphate + L-Aspartate <=> Orthophosphate + N-Carbamoyl-L-aspartate (R01397, EC 2.1.3.2). Catalysed by carbamoyl-phosphate synthase / aspartate carbamoyltransferase / dihydroorotase: CAD.
(3) N-Carbamoyl-L-aspartate => (S)-Dihydroorotate. (S)-Dihydroorotate + H2O <=> N-Carbamoyl-L-aspartate (R01993, EC 3.5.2.3). Catalysed by carbamoyl-phosphate synthase / aspartate carbamoyltransferase / dihydroorotase: CAD.
(4) (S)-Dihydroorotate => Orotate. (S)-Dihydroorotate + Quinone <=> Orotate + Hydroquinone (R01868, EC 1.3.5.2). Catalysed by dihydroorotate dehydrogenase: DHODH (100949988).
(5) Orotate + 5-Phospho-alpha-D-ribose 1-diphosphate => Orotidine 5'-phosphate. Orotidine 5'-phosphate + Diphosphate <=> Orotate + 5-Phospho-alpha-D-ribose 1-diphosphate (R01870, EC 2.4.2.10). Catalysed by uridine monophosphate synthetase: UMPS (100954636).
(6) Orotidine 5'-phosphate => UMP. Orotidine 5'-phosphate <=> UMP + CO2 (R00965, EC 4.1.1.23). Catalysed by uridine monophosphate synthetase: UMPS.

## Heme biosynthesis, bacteria, glutamyl-tRNA => coproporphyrin III => heme (module M00926, partly present)
(1) L-Glutamyl-tRNA(Glu) => (S)-4-Amino-5-oxopentanoate. Reaction R04109. No gene is listed for this step.
(2) (S)-4-Amino-5-oxopentanoate => 5-Aminolevulinate. Reaction R02272. No gene is listed for this step.
(3) 5-Aminolevulinate => Porphobilinogen. Reaction R00036 (ALAD), as in step 2 of module M00868.
(4) Porphobilinogen => Hydroxymethylbilane. Reaction R00084 (HMBS), as in step 3 of module M00868.
(5) Hydroxymethylbilane => Uroporphyrinogen III. Reaction R03165 (UROS), as in step 4 of module M00868.
(6) Uroporphyrinogen III => Coproporphyrinogen III. Reaction R03197 (UROD), as in step 5 of module M00868.
(7) Coproporphyrinogen III => Coproporphyrin III. Coproporphyrinogen III + 3 Oxygen <=> Coproporphyrin III + 3 Hydrogen peroxide (R04178, EC 1.3.3.15). Catalysed by protoporphyrinogen/coproporphyrinogen III oxidase: PPOX.
(8) Coproporphyrin III => Fe-coproporphyrin III. Fe-coproporphyrin III + 2 H+ <=> Coproporphyrin III + Fe2+ (R11329, EC 4.99.1.9). Catalysed by protoporphyrin/coproporphyrin ferrochelatase: FECH.
(9) Fe-coproporphyrin III => Heme. Reaction R11522. No gene is listed for this step.

## NAD biosynthesis, aspartate => quinolinate => NAD (module M00115, partly present)
(1) L-Aspartate => Iminoaspartate. L-Aspartate + NAD+ <=> Iminoaspartate + NADH + H+ (R07410, EC 1.4.1.21). Catalysed by aspartate dehydrogenase: ASPDH (100966944). Alternatively: L-Aspartate + NADP+ <=> Iminoaspartate + NADPH + H+ (R07407, EC 1.4.1.21). Catalysed by aspartate dehydrogenase: ASPDH.
(2) Iminoaspartate => Quinolinate. Reaction R04292. No gene is listed for this step.
(3) Quinolinate => Nicotinate D-ribonucleotide. Reaction R03348 (QPRT), as in step 7 of module M00912.
(4) Nicotinate D-ribonucleotide => Deamino-NAD+. Reaction R03005 (NMNAT3, NMNAT2, NMNAT1), as in step 8 of module M00912.
(5) Deamino-NAD+ => NAD+. Reaction R00257 (NADSYN1), as in step 9 of module M00912.

## Lipoic acid biosynthesis, plants and bacteria, octanoyl-ACP => dihydrolipoyl-E2/H (module M00881, partly present)
(1) Octanoyl-[acp] => [Lipoyl-carrier protein E2]-N6-octanoyl-L-lysine. Octanoyl-[acp] + Lipoyl-carrier protein E2 <=> [Lipoyl-carrier protein E2]-N6-octanoyl-L-lysine + Acyl-carrier protein (R12427, EC 2.3.1.181). Catalysed by lipoyltransferase 1: LIPT1.
(2) [Lipoyl-carrier protein E2]-N6-octanoyl-L-lysine => Enzyme N6-(dihydrolipoyl)lysine. [Lipoyl-carrier protein E2]-N6-octanoyl-L-lysine + [Fe-S] cluster scaffold protein carrying a [4Fe-4S]2+ cluster + 2 S-Adenosyl-L-methionine + 2 Reduced [2Fe-2S] ferredoxin + 8 H+ <=> Enzyme N6-(dihydrolipoyl)lysine + [Fe-S] cluster scaffold protein + 2 Hydrogen sulfide + 4 Fe2+ + 2 L-Methionine + 2 5'-Deoxyadenosine + 2 Oxidized [2Fe-2S] ferredoxin (R12423, EC 2.8.1.8). Catalysed by lipoyl synthase: LIAS.
(3) From the substrate of step 1: Octanoyl-[acp] => [Glycine cleavage system H]-N6-octanoyl-L-lysine. Reaction R12428 (LIPT2), as in step 1 of module M00883.
(4) [Glycine cleavage system H]-N6-octanoyl-L-lysine => Dihydrolipoylprotein. Reaction R12424 (LIAS), as in step 2 of module M00883.

## Further reactions
  L-Glutamate => L-Glutamyl-tRNA(Glu). tRNA(Glu) + L-Glutamate + ATP <=> L-Glutamyl-tRNA(Glu) + Diphosphate + AMP (R05578, EC 6.1.1.17). Catalysed by glutamyl-tRNA synthetase: EARS2 (100941376); bifunctional glutamyl/prolyl-tRNA synthetase: EPRS1 (100966256).
  Malonyl-[acp] methyl ester => 3-Ketoglutaryl-[acp] methyl ester. Malonyl-[acp] methyl ester + Malonyl-[acyl-carrier protein] <=> 3-Ketoglutaryl-[acp] methyl ester + CO2 + Acyl-carrier protein (R10115, EC 2.3.1.179). Catalysed by 3-oxoacyl-[acyl-carrier-protein] synthase II: OXSM (100956951).
  Glutaryl-[acp] methyl ester => 3-Ketopimeloyl-[acp] methyl ester. Glutaryl-[acp] methyl ester + Malonyl-[acyl-carrier protein] <=> 3-Ketopimeloyl-[acp] methyl ester + CO2 + Acyl-carrier protein (R10119, EC 2.3.1.179). Catalysed by 3-oxoacyl-[acyl-carrier-protein] synthase II: OXSM.
  Riboflavin => FMN. ATP + Riboflavin <=> ADP + FMN (R00549, EC 2.7.1.26). Catalysed by riboflavin kinase: RFK (100944669).
  FMN => FAD. ATP + FMN <=> Diphosphate + FAD (R00161, EC 2.7.7.2). Catalysed by FAD synthetase: FLAD1 (100965011).
  5-Methoxy-2-methyl-3-(all-trans-polyprenyl)benzene-1,4-diol => 3-Demethylubiquinol. 5-Methoxy-2-methyl-3-(all-trans-polyprenyl)benzene-1,4-diol + Reduced acceptor + Oxygen <=> 3-Demethylubiquinol + Acceptor + H2O (R12067, EC 1.14.99.60). Catalysed by 3-demethoxyubiquinol 3-hydroxylase: COQ7.
  Cob(II)yrinate a,c diamide => Adenosyl cobyrinate a,c diamide. 2 ATP + 2 Cob(II)yrinate a,c diamide + [Reduced NADPH---hemoprotein reductase] <=> 2 Triphosphate + 2 Adenosyl cobyrinate a,c diamide + [Oxidized NADPH---hemoprotein reductase] (R12184, EC 2.5.1.17). Catalysed by cob(I)alamin adenosyltransferase: MMAB (100965299).
  D-Fructose 6-phosphate => D-Mannose 6-phosphate. D-Mannose 6-phosphate <=> D-Fructose 6-phosphate (R00772, EC 5.3.1.8). Catalysed by mannose-6-phosphate isomerase: MPI (100965902).
  D-Mannose 6-phosphate <=> D-Mannose 1-phosphate (R01818, EC 5.4.2.8). Catalysed by phosphomannomutase: PMM2 (100941418), PMM1 (100959703), 100965918.
  D-Mannose 1-phosphate => GDP-mannose. GTP + D-Mannose 1-phosphate <=> Diphosphate + GDP-mannose (R00885, EC 2.7.7.13). Catalysed by mannose-1-phosphate guanylyltransferase: GMPPB (100957489), GMPPA (100966220).
  Dihydropteroate => Dihydrofolate. ATP + Dihydropteroate + L-Glutamate <=> ADP + Orthophosphate + Dihydrofolate (R02237, EC 6.3.2.17). Catalysed by folylpolyglutamate synthase: FPGS (100954677).
  Dihydrofolate <=> Tetrahydrofolate. Tetrahydrofolate + NAD+ <=> Dihydrofolate + NADH + H+ (R00936, EC 1.5.1.3). Catalysed by dihydrofolate reductase: DHFR (100950697).
  Dihydrofolate <=> Tetrahydrofolate. Tetrahydrofolate + NADP+ <=> Dihydrofolate + NADPH + H+ (R00939, EC 1.5.1.3). Catalysed by dihydrofolate reductase: DHFR.
  2-Oxo-3-hydroxy-4-phosphobutanoate <=> O-Phospho-4-hydroxy-L-threonine. O-Phospho-4-hydroxy-L-threonine + 2-Oxoglutarate <=> 2-Oxo-3-hydroxy-4-phosphobutanoate + L-Glutamate (R05085, EC 2.6.1.52). Catalysed by phosphoserine aminotransferase: PSAT1 (100947718).
  Pyridoxine phosphate => Pyridoxal phosphate. Pyridoxine phosphate + Oxygen <=> Hydrogen peroxide + Pyridoxal phosphate (R00278, EC 1.4.3.5). Catalysed by pyridoxamine 5'-phosphate oxidase: PNPO (100966337).
  Thiamin monophosphate => Thiamine. Thiamin monophosphate + H2O <=> Thiamine + Orthophosphate (R02135, EC 3.1.3.1). Catalysed by alkaline phosphatase: ALPI (100946167), ALPL (100952679).
  Thiamine => Thiamin diphosphate. ATP + Thiamine <=> AMP + Thiamin diphosphate (R00619, EC 2.7.6.2). Catalysed by thiamine pyrophosphokinase: TPK1 (100960476).
  L-Valine <=> 3-Methyl-2-oxobutanoic acid. L-Valine + 2-Oxoglutarate <=> 3-Methyl-2-oxobutanoic acid + L-Glutamate (R01214, EC 2.6.1.42). Catalysed by branched-chain amino acid aminotransferase: BCAT1 (100941265), BCAT2 (100958775).
  3-Aminopropanal => beta-Alanine. 3-Aminopropanal + NAD+ + H2O <=> beta-Alanine + NADH + H+ (R00904, EC 1.2.1.3). Catalysed by aldehyde dehydrogenase (NAD+): ALDH1B1 (100948065), ALDH2 (100951693), ALDH3A2 (100964249).
  7,8-Dihydroneopterin 3'-triphosphate => 7,8-Dihydroneopterin. 7,8-Dihydroneopterin 3'-triphosphate + 3 H2O <=> 7,8-Dihydroneopterin + 3 Orthophosphate (R04620, EC 3.1.3.1). Catalysed by alkaline phosphatase: ALPI, ALPL.
  Phylloquinol => Vitamin K1 epoxide. Gla protein + Vitamin K1 epoxide + H2O <=> Gla protein precursor + Phylloquinol + CO2 + Oxygen (R05144, EC 4.1.1.90). Catalysed by vitamin K-dependent gamma-carboxylase: GGCX (100953290).
  Vitamin K1 epoxide => Phylloquinone. Phylloquinone + Oxidized dithiothreitol + H2O <=> Vitamin K1 epoxide + Dithiothreitol (R03511, EC 1.17.4.4). Catalysed by vitamin-K-epoxide reductase (warfarin-sensitive): VKORC1 (100947581), VKORC1L1 (100952951).
  Phylloquinone => Phylloquinol. Phylloquinone + NADH + H+ <=> Phylloquinol + NAD+ (R03816, EC 1.6.5.2). Catalysed by NAD(P)H dehydrogenase (quinone): NQO1 (100945369).
  Heme => Heme O. Heme + H2O + trans,trans-Farnesyl diphosphate <=> Heme O + Diphosphate (R07411, EC 2.5.1.141). Catalysed by heme o synthase: 100949455.
  Heme O => Heme A. Heme O + H2O + 2 Acceptor <=> Heme A + 2 Reduced acceptor (R07412, EC 1.17.99.9). Catalysed by heme a synthase: COX15 (100952076).
  GTP => 7,8-Dihydroneopterin 3'-triphosphate. GTP + H2O <=> 7,8-Dihydroneopterin 3'-triphosphate + Formate (R00424, EC 3.5.4.16). Catalysed by GTP cyclohydrolase IA: GCH1 (100958914).
  7,8-Dihydroneopterin 3'-triphosphate => 6-Pyruvoyltetrahydropterin. 7,8-Dihydroneopterin 3'-triphosphate <=> 6-Pyruvoyltetrahydropterin + Triphosphate (R04286, EC 4.2.3.12). Catalysed by 6-pyruvoyltetrahydropterin/6-carboxytetrahydropterin synthase: PTS (100966273).
  6-Pyruvoyltetrahydropterin => Tetrahydrobiopterin. Tetrahydrobiopterin + 2 NADP+ <=> 6-Pyruvoyltetrahydropterin + 2 NADPH + 2 H+ (R08208, EC 1.1.1.153). Catalysed by sepiapterin reductase: SPR (100952632).
  Menaquinol => 2,3-Epoxymenaquinone. 2,3-Epoxymenaquinone + Gla protein + H2O <=> Menaquinol + Gla protein precursor + CO2 + Oxygen (R09991, EC 4.1.1.90). Catalysed by vitamin K-dependent gamma-carboxylase: GGCX.
  2,3-Epoxymenaquinone => Menaquinone. 2,3-Epoxymenaquinone + Dithiothreitol <=> Menaquinone + Oxidized dithiothreitol + H2O (R09992, EC 1.17.4.4). Catalysed by vitamin-K-epoxide reductase (warfarin-sensitive): VKORC1, VKORC1L1.
  Menaquinone => Menaquinol. Menaquinone + H+ + NADH <=> Menaquinol + NAD+ (R02964, EC 1.6.5.2). Catalysed by NAD(P)H dehydrogenase (quinone): NQO1.
  NAD+ => NADP+. ATP + NAD+ <=> ADP + NADP+ (R00104, EC 2.7.1.23). Catalysed by NAD+ kinase: NADK2 (100941988), NADK (100943025).
  Dihydrofolate <=> Folate. Dihydrofolate + NAD+ <=> Folate + NADH + H+ (R02235, EC 1.5.1.3). Catalysed by dihydrofolate reductase: DHFR.
  Folate => Tetrahydrofolate. Tetrahydrofolate + 2 NAD+ <=> Folate + 2 NADH + 2 H+ (R00937, EC 1.5.1.3). Catalysed by dihydrofolate reductase: DHFR.
  Tetrahydrofolate <=> THF-L-glutamate. ATP + Tetrahydrofolate + L-Glutamate <=> ADP + Orthophosphate + THF-L-glutamate (R00942, EC 6.3.2.17). Catalysed by folylpolyglutamate synthase: FPGS.
  Folate => Tetrahydrofolate. Tetrahydrofolate + 2 NADP+ <=> Folate + 2 NADPH + 2 H+ (R00940, EC 1.5.1.3). Catalysed by dihydrofolate reductase: DHFR.
  Dihydrofolate <=> Folate. Dihydrofolate + NADP+ <=> Folate + NADPH + H+ (R02236, EC 1.5.1.3). Catalysed by dihydrofolate reductase: DHFR.
  Enzyme N6-(dihydrolipoyl)lysine <=> Enzyme N6-(lipoyl)lysine. Enzyme N6-(dihydrolipoyl)lysine + NAD+ <=> Enzyme N6-(lipoyl)lysine + NADH + H+ (R07618, EC 1.8.1.4). Catalysed by dihydrolipoyl dehydrogenase: DLD (100947397).
  beta-Carotene => Retinal. beta-Carotene + Oxygen <=> 2 Retinal (R00032, EC 1.13.11.63). Catalysed by beta-carotene 15,15'-dioxygenase: BCO1 (100950108).
  Pyridoxal <=> Pyridoxal phosphate. Pyridoxal phosphate + H2O <=> Pyridoxal + Orthophosphate (R00173, EC 3.1.3.74). Catalysed by pyridoxal phosphatase: 100955391; pyridoxal phosphate phosphatase PHOSPHO2: 100941128, PHOSPHO2 (100955930).
  Pyridoxal <=> Pyridoxal phosphate. ATP + Pyridoxal <=> ADP + Pyridoxal phosphate (R00174, EC 2.7.1.35). Catalysed by pyridoxine kinase: PDXK (100950957).
  L-Methionine => S-Adenosyl-L-methionine. Orthophosphate + Diphosphate + S-Adenosyl-L-methionine <=> ATP + L-Methionine + H2O (R00177, EC 2.5.1.6). Catalysed by S-adenosylmethionine synthetase: MAT2B (100949065), MAT2A (100953600), MAT1A (100955928), 105887292.
  Nicotinate => Nicotinate D-ribonucleotide. Nicotinate D-ribonucleotide + Diphosphate + ADP + Orthophosphate <=> Nicotinate + 5-Phospho-alpha-D-ribose 1-diphosphate + ATP + H2O + H+ (R01724, EC 6.3.4.21). Catalysed by nicotinate phosphoribosyltransferase: NAPRT (100966011).
  Cob(I)alamin => Cobamide coenzyme. ATP + Cob(I)alamin <=> Triphosphate + Cobamide coenzyme (R01492, EC 2.5.1.17). Catalysed by cob(I)alamin adenosyltransferase: MMAB.
  Pyridoxine <=> Pyridoxine phosphate. ATP + Pyridoxine <=> ADP + Pyridoxine phosphate (R01909, EC 2.7.1.35). Catalysed by pyridoxine kinase: PDXK.
  Pyridoxine <=> Pyridoxine phosphate. Pyridoxine + Orthophosphate <=> Pyridoxine phosphate + H2O (R01911, EC 3.1.3.74). Catalysed by pyridoxal phosphatase: 100955391; pyridoxal phosphate phosphatase PHOSPHO2: 100941128, PHOSPHO2.
  Retinol <=> Retinal. Retinol + NAD+ <=> Retinal + NADH + H+ (R02124, EC 1.1.1.105). Catalysed by 17beta-estradiol 17-dehydrogenase / all-trans-retinol dehydrogenase (NAD+) / 3alpha(17beta)-hydroxysteroid dehydrogenase (NAD+): 100947460; all-trans-retinol dehydrogenase (NAD+): SDR16C5 (100945062).
  3-(4-Hydroxyphenyl)pyruvate => Homogentisate. 3-(4-Hydroxyphenyl)pyruvate + Oxygen <=> Homogentisate + CO2 (R02521, EC 1.13.11.27). Catalysed by 4-hydroxyphenylpyruvate dioxygenase: HPD (100951896).
  L-Cysteine => [Enzyme]-S-sulfanylcysteine. [Enzyme]-cysteine + L-Cysteine <=> [Enzyme]-S-sulfanylcysteine + L-Alanine (R07460, EC 2.8.1.7). Catalysed by cysteine desulfurase: NFS1 (100960578).
  Retinol <=> Retinal. Retinol + NADP+ <=> Retinal + NADPH + H+ (R08379, EC 1.1.1.300). Catalysed by short-chain dehydrogenase/reductase 3: DHRS3 (100963630); retinol dehydrogenase 11: RDH11 (100964080); retinol dehydrogenase 12: RDH12 (100963763); retinol dehydrogenase 13: RDH13 (100963807).
  7,8-Dihydrobiopterin => Tetrahydrobiopterin. Tetrahydrobiopterin + NADP+ <=> 7,8-Dihydrobiopterin + NADPH + H+ (R11765, EC 1.5.1.3). Catalysed by dihydrofolate reductase: DHFR.
  THF-polyglutamate <=> THF-polyglutamate. ATP + THF-polyglutamate(n) + L-Glutamate <=> ADP + Orthophosphate + THF-polyglutamate(n+1) (R04241, EC 6.3.2.17). Catalysed by folylpolyglutamate synthase: FPGS.
  THF-polyglutamate => Tetrahydrofolate. THF-polyglutamate + (n-1) H2O <=> Tetrahydrofolate + (n-1) L-Glutamate (R04242, EC 3.4.19.9). Catalysed by gamma-glutamyl hydrolase: GGH (100964654).

## Modules complete in this genome
  Ubiquinone biosynthesis, eukaryotes, 4-hydroxybenzoate + polyprenyl-PP => ubiquinone (M00128)
  Ascorbate biosynthesis, animals, glucose-1P => ascorbate (M00129)
  Adenine ribonucleotide biosynthesis, IMP => ADP,ATP (M00049)
  Pyrimidine ribonucleotide biosynthesis, UMP => UDP/UTP,CDP/CTP (M00052)
  C1-unit interconversion, eukaryotes (M00141)
  Glutathione biosynthesis, glutamate => glutathione (M00118)
  Coenzyme A biosynthesis, pantothenate => CoA (M00120)
  Heme biosynthesis, animals and fungi, glycine => heme (M00868)
  Tetrahydrobiopterin biosynthesis, GTP => BH4 (M00842)
  Lipoic acid biosynthesis, eukaryotes, octanoyl-ACP => dihydrolipoyl-H (M00882)
  Lipoic acid biosynthesis, animals and bacteria, octanoyl-ACP => dihydrolipoyl-H => dihydrolipoyl-E2 (M00883)
  Molybdenum cofactor biosynthesis, GTP => molybdenum cofactor (M00880)
  NAD biosynthesis, tryptophan => quinolinate => NAD (M00912)
